# Degradation of aromatic compounds - Amycolatopsis japonica
KEGG pathway aja01220
Organism: Amycolatopsis japonica (Prokaryotes > Bacteria > Actinomycetota > Amycolatopsis)
Derived from the reference map by orthology, which does not show that the pathway is active here.
Class: Pathway map

Microorganisms are known to be capable of degrading diverse chemical substances including man-made chemicals in the environment that are mostly aromatic compounds. This diagram illustrates combination patterns of reaction modules for biodegradation of aromatic compounds, consisting of three main types of ring dihydroxylation modules, followed by meta- or ortho-cleavage modules, together with an optional preprocessing module for converting methyl group to carboxyl group on the aromatic ring.

Xylene degradation, xylene => methylbenzoate (module M00537, partly present):
Step 1: p-Xylene => 4-Methylbenzyl alcohol. Reaction R05288. No gene is listed for this step.
Step 2: 4-Methylbenzyl alcohol => p-Tolualdehyde. 4-Methylbenzyl alcohol + NAD+ <=> p-Tolualdehyde + NADH + H+ (R05282, EC 1.1.1.90). Catalysed by aryl-alcohol dehydrogenase: AJAP_28520.
Step 3: p-Tolualdehyde => Toluate. p-Tolualdehyde + NADP+ + H2O <=> Toluate + NADPH + H+ (R05289, EC 1.2.1.28). Catalysed by benzaldehyde dehydrogenase (NAD): xylC (AJAP_34945).
Step 4: New starting compound: o-Xylene => 2-Methylbenzyl alcohol. Reaction R05442. No gene is listed for this step.
Step 5: 2-Methylbenzyl alcohol => 2-Methylbenzaldehyde. 2-Methylbenzyl alcohol + NAD+ <=> 2-Methylbenzaldehyde + NADH + H+ (R05348, EC 1.1.1.90). Catalysed by aryl-alcohol dehydrogenase: AJAP_28520.
Step 6: 2-Methylbenzaldehyde => o-Toluate. 2-Methylbenzaldehyde + NADP+ + H2O <=> o-Toluate + NADPH + H+ (R05663, EC 1.2.1.28). Catalysed by benzaldehyde dehydrogenase (NAD): xylC.
Step 7: New starting compound: m-Xylene => 3-Methylbenzyl alcohol. Reaction R05443. No gene is listed for this step.
Step 8: 3-Methylbenzyl alcohol => 3-Methylbenzaldehyde. 3-Methylbenzyl alcohol + NAD+ <=> 3-Methylbenzaldehyde + NADH + H+ (R05347, EC 1.1.1.90). Catalysed by aryl-alcohol dehydrogenase: AJAP_28520.
Step 9: 3-Methylbenzaldehyde => m-Methylbenzoate. 3-Methylbenzaldehyde + NADP+ + H2O <=> m-Methylbenzoate + NADPH + H+ (R05664, EC 1.2.1.28). Catalysed by benzaldehyde dehydrogenase (NAD): xylC.

Catechol ortho-cleavage, catechol => 3-oxoadipate (module M00568, partly present):
Step 1: Catechol => cis,cis-Muconate. Catechol + Oxygen <=> cis,cis-Muconate (R00817, EC 1.13.11.1). Catalysed by catechol 1,2-dioxygenase: catA (AJAP_19265).
Step 2: cis,cis-Muconate => (S)-5-Oxo-2,5-dihydrofuran-2-acetate. Reaction R06989. No gene is listed for this step.
Step 3: (S)-5-Oxo-2,5-dihydrofuran-2-acetate <=> 2-Oxo-2,3-dihydrofuran-5-acetate (R06990, EC 5.3.3.4). Catalysed by muconolactone D-isomerase: AJAP_19270.
Step 4: 2-Oxo-2,3-dihydrofuran-5-acetate => 3-Oxoadipate. 2-Oxo-2,3-dihydrofuran-5-acetate + H2O <=> 3-Oxoadipate (R02991, EC 3.1.1.24). Catalysed by 3-oxoadipate enol-lactonase: AJAP_09345, AJAP_20340.

Toluene degradation, toluene => benzoate (module M00538, partly present):
Step 1: Toluene => Benzyl alcohol. Reaction R02550. No gene is listed for this step.
Step 2: Benzyl alcohol => Benzaldehyde. Benzyl alcohol + NAD+ <=> Benzaldehyde + NADH + H+ (R01763, EC 1.1.1.90). Catalysed by aryl-alcohol dehydrogenase: AJAP_28520.
Step 3: Benzaldehyde => Benzoate. Benzaldehyde + NAD+ + H2O <=> Benzoate + NADH + H+ (R01419, EC 1.2.1.28). Catalysed by benzaldehyde dehydrogenase (NAD): xylC.

Further reactions:
  2-Hydroxymuconate <=> gamma-Oxalocrotonate (R03966, EC 5.3.2.6). Catalysed by 4-oxalocrotonate tautomerase: AJAP_39835.
  gamma-Oxalocrotonate => 2-Hydroxy-2,4-pentadienoate. gamma-Oxalocrotonate <=> 2-Hydroxy-2,4-pentadienoate + CO2 (R02602, EC 4.1.1.77). Catalysed by 2-oxo-3-hexenedioate decarboxylase: AJAP_01985.
  2-Hydroxy-2,4-pentadienoate => 4-Hydroxy-2-oxopentanoate. 2-Hydroxy-2,4-pentadienoate + H2O <=> 4-Hydroxy-2-oxopentanoate (R02601, EC 4.2.1.80). Catalysed by 2-keto-4-pentenoate hydratase: AJAP_01980.
  4-Hydroxy-2-oxopentanoate => Pyruvate + Acetaldehyde. Acetaldehyde + Pyruvate <=> 4-Hydroxy-2-oxopentanoate (R00750, EC 4.1.3.39). Catalysed by 4-hydroxy 2-oxovalerate aldolase: AJAP_20715.
  Acetaldehyde => Acetyl-CoA. Acetaldehyde + CoA + NAD+ <=> Acetyl-CoA + NADH + H+ (R00228, EC 1.2.1.10). Catalysed by acetaldehyde dehydrogenase: hpdG (AJAP_20720).
  2-Hydroxy-5-methyl-cis,cis-muconate <=> 2-Oxo-5-methyl-cis-muconate (R05389, EC 5.3.2.6). Catalysed by 4-oxalocrotonate tautomerase: AJAP_39835.
  2-Oxo-5-methyl-cis-muconate => 2-Hydroxy-cis-hex-2,4-dienoate. 2-Oxo-5-methyl-cis-muconate <=> 2-Hydroxy-cis-hex-2,4-dienoate + CO2 (R05374, EC 4.1.1.77). Catalysed by 2-oxo-3-hexenedioate decarboxylase: AJAP_01985.
  trans-Cinnamate => cis-3-(3-Carboxyethenyl)-3,5-cyclohexadiene-1,2-diol. trans-Cinnamate + Oxygen + NADH + H+ <=> cis-3-(3-Carboxyethenyl)-3,5-cyclohexadiene-1,2-diol + NAD+ (R06783, EC 1.14.12.19). Catalysed by 3-phenylpropionate/trans-cinnamate dioxygenase ferredoxin reductase component: AJAP_09195, andAa (AJAP_22905), thcD (AJAP_37605); 3-phenylpropionate/trans-cinnamate dioxygenase ferredoxin component: AJAP_05080.
  2-Hydroxy-5-carboxymethylmuconate semialdehyde => 5-Carboxymethyl-2-hydroxymuconate. 2-Hydroxy-5-carboxymethylmuconate semialdehyde + NAD+ + H2O <=> 5-Carboxymethyl-2-hydroxymuconate + NADH + H+ (R04418, EC 1.2.1.60). Catalysed by 5-carboxymethyl-2-hydroxymuconic-semialdehyde dehydrogenase: hpcC (AJAP_17415).
  4-Methylcatechol => 3-Methyl-cis,cis-hexadienedioate. 4-Methylcatechol + Oxygen <=> 3-Methyl-cis,cis-hexadienedioate (R05299, EC 1.13.11.1). Catalysed by catechol 1,2-dioxygenase: catA.
  3,4-Dihydroxybenzoate => 3-Carboxy-cis,cis-muconate. 3,4-Dihydroxybenzoate + Oxygen <=> 3-Carboxy-cis,cis-muconate (R01631, EC 1.13.11.3). Catalysed by protocatechuate 3,4-dioxygenase, alpha subunit: pcaG (AJAP_09340); protocatechuate 3,4-dioxygenase, beta subunit: pcaH (AJAP_09335).
  3-Carboxy-cis,cis-muconate => 2-Carboxy-2,5-dihydro-5-oxofuran-2-acetate. 2-Carboxy-2,5-dihydro-5-oxofuran-2-acetate <=> 3-Carboxy-cis,cis-muconate (R03307, EC 5.5.1.2). Catalysed by 3-carboxy-cis,cis-muconate cycloisomerase: AJAP_01815.
  2-Carboxy-2,5-dihydro-5-oxofuran-2-acetate => 2-Oxo-2,3-dihydrofuran-5-acetate. 2-Carboxy-2,5-dihydro-5-oxofuran-2-acetate <=> 2-Oxo-2,3-dihydrofuran-5-acetate + CO2 (R03470, EC 4.1.1.44). Catalysed by 4-carboxymuconolactone decarboxylase: AJAP_03515, AJAP_09350.
  4-Hydroxybenzoate => 3,4-Dihydroxybenzoate. 4-Hydroxybenzoate + Oxygen + NADPH + H+ <=> 3,4-Dihydroxybenzoate + NADP+ + H2O (R01298, EC 1.14.13.2). Catalysed by p-hydroxybenzoate 3-monooxygenase: AJAP_19040, pobA (AJAP_21540), AJAP_33025.
  3-Hydroxybenzaldehyde => 3-Hydroxybenzoate. 3-Hydroxybenzaldehyde + NAD+ + H2O <=> 3-Hydroxybenzoate + NADH + H+ (R07667, EC 1.2.1.28). Catalysed by benzaldehyde dehydrogenase (NAD): xylC.
  epsilon-Caprolactone => 6-Hydroxyhexanoic acid. epsilon-Caprolactone + H2O <=> 6-Hydroxyhexanoic acid (R03751, EC 3.1.1.17). Catalysed by gluconolactonase: AJAP_11105.
  Adipate semialdehyde => Adipate. Adipate semialdehyde + NADP+ + H2O <=> Adipate + NADPH + H+ (R05099, EC 1.2.1.4). Catalysed by NADP-dependent aldehyde dehydrogenase: AJAP_14530, AJAP_21020.
  4-Hydroxyphenylacetate => 3,4-Dihydroxyphenylacetate. 4-Hydroxyphenylacetate + Oxygen + NADH + H+ <=> 3,4-Dihydroxyphenylacetate + NAD+ + H2O (R02698, EC 1.14.14.9). Catalysed by 4-hydroxyphenylacetate 3-monooxygenase: hpaH (AJAP_17445); flavin reductase (NADH): AJAP_17860.
  3,4-Dihydroxy-9,10-secoandrosta-1,3,5(10)-triene-9,17-dione => 3-Hydroxy-5,9,17-trioxo-4,5:9,10-disecoandrosta-1(10),2-dien-4-oate. 3,4-Dihydroxy-9,10-secoandrosta-1,3,5(10)-triene-9,17-dione + Oxygen <=> 3-Hydroxy-5,9,17-trioxo-4,5:9,10-disecoandrosta-1(10),2-dien-4-oate (R04597, EC 1.13.11.25). Catalysed by 3,4-dihydroxy-9,10-secoandrosta-1,3,5(10)-triene-9,17-dione 4,5-dioxygenase: hsaC (AJAP_26395).
  3-Hydroxy-5,9,17-trioxo-4,5:9,10-disecoandrosta-1(10),2-dien-4-oate => 3-[(3aS,4S,7aS)-7a-Methyl-1,5-dioxo-octahydro-1H-inden-4-yl]propanoate. 3-Hydroxy-5,9,17-trioxo-4,5:9,10-disecoandrosta-1(10),2-dien-4-oate + H2O <=> 3-[(3aS,4S,7aS)-7a-Methyl-1,5-dioxo-octahydro-1H-inden-4-yl]propanoate + (2Z,4Z)-2-Hydroxyhexa-2,4-dienoate (R09883, EC 3.7.1.17). Catalysed by 4,5:9,10-diseco-3-hydroxy-5,9,17-trioxoandrosta-1(10),2-diene-4-oate hydrolase: hsaD (AJAP_26400).
  Phenylpropanoate => cis-3-(Carboxy-ethyl)-3,5-cyclo-hexadiene-1,2-diol. Phenylpropanoate + Oxygen + NADH + H+ <=> cis-3-(Carboxy-ethyl)-3,5-cyclo-hexadiene-1,2-diol + NAD+ (R06782, EC 1.14.12.19). Catalysed by 3-phenylpropionate/trans-cinnamate dioxygenase ferredoxin reductase component: AJAP_09195, andAa, thcD; 3-phenylpropionate/trans-cinnamate dioxygenase ferredoxin component: AJAP_05080.
  1-Hydroxymethylnaphthalene => 1-Naphthaldehyde. 1-Hydroxymethylnaphthalene + NAD+ <=> 1-Naphthaldehyde + NADH + H+ (R06917, EC 1.1.1.1). Catalysed by S-(hydroxymethyl)glutathione dehydrogenase / alcohol dehydrogenase: AJAP_28605; alcohol dehydrogenase, propanol-preferring: AJAP_03155.
  (2-Naphthyl)methanol => 2-Naphthaldehyde. (2-Naphthyl)methanol + NAD+ <=> 2-Naphthaldehyde + NADH + H+ (R06927, EC 1.1.1.1). Catalysed by S-(hydroxymethyl)glutathione dehydrogenase / alcohol dehydrogenase: AJAP_28605; alcohol dehydrogenase, propanol-preferring: AJAP_03155.
